TCA cycle VII (acetate-producers) in an organism or community that the file does not name
Subsystem of output_orthofinder_from_LF82 (PaulineGHG/aucomana), a genome-scale metabolic model of an organism or community that the file does not name. It holds 6 reactions and 8 genes.

1. Citrate synthase
   acetyl-CoA + H2O + oxaloacetate -> citrate + CoA + H+  (cytosol)
   Genes: SF0577

2. aconitate hydratase 2
   citrate <-> cis-aconitate + H2O  (cytosol)
   Genes: (SF1280) or (SF0115)

3. cis-aconitate hydratase
   cis-aconitate + H2O <-> D-threo-isocitrate  (cytosol)
   Genes: (SF1280) or (SF0115)

4. Isocitrate dehydrogenase [NadP]
   D-threo-isocitrate + NADP+ <-> 2-oxoglutarate + CO2 + NADPH  (cytosol)
   Genes: SF1155

5. Fumarate hydratase class II
   (S)-malate <-> H2O + fumarate  (cytosol)
   Genes: (SF4101) or (SF1634) or (SF1635)

6. Succinate dehydrogenase hydrophobic membrane anchor
   an electron-transfer quinone + succinate <-> an electron-transfer quinol + fumarate  (cytosol)
   Genes: SF0575